Nucleotide metabolism - Brevibacillus aydinogluensis
KEGG pathway bayd01232
Organism: Brevibacillus aydinogluensis (Prokaryotes > Bacteria > Bacilli > Brevibacillus)
Genes are placed on KEGG's reference pathway by orthology. The organism may not use every step.
Only part of this genome's gene assignments is listed here.
Class: Pathway map

Deoxyribonucleotide biosynthesis, ADP/GDP/CDP/UDP => dATP/dGTP/dCTP/dUTP (module M00053, complete in this genome):
(1) ADP => dADP. dADP + Thioredoxin disulfide + H2O <=> Thioredoxin + ADP (R02017, EC 1.17.4.1). Catalysed by ribonucleoside-diphosphate reductase alpha chain: BSPP4475_04170; ribonucleoside-diphosphate reductase beta chain: BSPP4475_04165.
(2) dADP <=> dATP. ATP + dADP <=> ADP + dATP (R01137, EC 2.7.4.6). Catalysed by nucleoside-diphosphate kinase: ndk (BSPP4475_11005).
(3) New starting compound: GDP => dGDP. dGDP + Thioredoxin disulfide + H2O <=> GDP + Thioredoxin (R02019, EC 1.17.4.1). Catalysed by ribonucleoside-diphosphate reductase alpha chain: BSPP4475_04170; ribonucleoside-diphosphate reductase beta chain: BSPP4475_04165.
(4) dGDP <=> dGTP. ATP + dGDP <=> ADP + dGTP (R01857, EC 2.7.4.6). Catalysed by nucleoside-diphosphate kinase: ndk.
(5) New starting compound: CDP => dCDP. dCDP + Thioredoxin disulfide + H2O <=> Thioredoxin + CDP (R02024, EC 1.17.4.1). Catalysed by ribonucleoside-diphosphate reductase alpha chain: BSPP4475_04170; ribonucleoside-diphosphate reductase beta chain: BSPP4475_04165.
(6) dCDP <=> dCTP. ATP + dCDP <=> ADP + dCTP (R02326, EC 2.7.4.6). Catalysed by nucleoside-diphosphate kinase: ndk.
(7) New starting compound: UDP <=> dUDP. dUDP + Thioredoxin disulfide + H2O <=> Thioredoxin + UDP (R02018, EC 1.17.4.1). Catalysed by ribonucleoside-diphosphate reductase alpha chain: BSPP4475_04170; ribonucleoside-diphosphate reductase beta chain: BSPP4475_04165.
(8) dUDP <=> dUTP. ATP + dUDP <=> ADP + dUTP (R02331, EC 2.7.4.6). Catalysed by nucleoside-diphosphate kinase: ndk.

Pyrimidine deoxyribonucleotide biosynthesis, UDP => dTTP (module M00938, complete in this genome):
(1) UDP <=> dUDP. Reaction R02018 (BSPP4475_04170, BSPP4475_04165), as in step 7 of module M00053.
(2) dUDP <=> dUTP. Reaction R02331 (ndk), as in step 8 of module M00053.
(3) dUTP => dUMP. dUTP + H2O <=> dUMP + Diphosphate (R02100, EC 3.6.1.23). Catalysed by dUTP diphosphatase: dut (BSPP4475_10575).
(4) dUMP => dTMP. dUMP + 5,10-Methylenetetrahydrofolate <=> Dihydrofolate + dTMP (R02101, EC 2.1.1.45). Catalysed by thymidylate synthase: BSPP4475_04575.
(5) dTMP => dTDP. ATP + dTMP <=> ADP + dTDP (R02094, EC 2.7.4.9). Catalysed by dTMP kinase: tmk (BSPP4475_20355).
(6) dTDP <=> dTTP. ATP + dTDP <=> ADP + dTTP (R02093, EC 2.7.4.6). Catalysed by nucleoside-diphosphate kinase: ndk.

Guanine ribonucleotide biosynthesis, IMP => GDP,GTP (module M00050, complete in this genome):
(1) IMP => Xanthosine 5'-phosphate. IMP + NAD+ + H2O <=> Xanthosine 5'-phosphate + NADH + H+ (R01130, EC 1.1.1.205). Catalysed by IMP dehydrogenase: guaB (BSPP4475_20580).
(2) Xanthosine 5'-phosphate => GMP. ATP + Xanthosine 5'-phosphate + Ammonia <=> AMP + Diphosphate + GMP (R01230, EC 6.3.5.2). Catalysed by GMP synthase (glutamine-hydrolysing): guaA (BSPP4475_18295). Alternatively: ATP + Xanthosine 5'-phosphate + L-Glutamine + H2O <=> AMP + Diphosphate + GMP + L-Glutamate (R01231, EC 6.3.5.2). Catalysed by GMP synthase (glutamine-hydrolysing): guaA.
(3) GMP <=> GDP. ATP + GMP <=> ADP + GDP (R00332, EC 2.7.4.8). Catalysed by guanylate kinase: gmk (BSPP4475_07065).
(4) GDP <=> GTP. ATP + GDP <=> ADP + GTP (R00330, EC 2.7.4.6). Catalysed by nucleoside-diphosphate kinase: ndk.

Pyrimidine ribonucleotide biosynthesis, UMP => UDP/UTP,CDP/CTP (module M00052, complete in this genome):
(1) UMP <=> UDP. ATP + UMP <=> ADP + UDP (R00158, EC 2.7.4.22). Catalysed by uridylate kinase: pyrH (BSPP4475_09065).
(2) UDP <=> UTP. ATP + UDP <=> ADP + UTP (R00156, EC 2.7.4.6). Catalysed by nucleoside-diphosphate kinase: ndk.
(3) UTP => CTP. ATP + UTP + Ammonia <=> ADP + Orthophosphate + CTP (R00571, EC 6.3.4.2). Catalysed by CTP synthase: pyrG (BSPP4475_00965). Alternatively: ATP + UTP + L-Glutamine + H2O <=> ADP + Orthophosphate + CTP + L-Glutamate (R00573, EC 6.3.4.2). Catalysed by CTP synthase: pyrG.
(4) CTP <=> CDP. ATP + CDP <=> ADP + CTP (R00570, EC 2.7.4.6). Catalysed by nucleoside-diphosphate kinase: ndk.

Adenine ribonucleotide biosynthesis, IMP => ADP,ATP (module M00049, complete in this genome):
(1) IMP => N6-(1,2-Dicarboxyethyl)-AMP. GTP + IMP + L-Aspartate <=> GDP + Orthophosphate + N6-(1,2-Dicarboxyethyl)-AMP (R01135, EC 6.3.4.4). Catalysed by adenylosuccinate synthase: purA (BSPP4475_00170).
(2) N6-(1,2-Dicarboxyethyl)-AMP => AMP. N6-(1,2-Dicarboxyethyl)-AMP <=> Fumarate + AMP (R01083, EC 4.3.2.2). Catalysed by adenylosuccinate lyase: purB (BSPP4475_18275).
(3) AMP <=> ADP. ATP + AMP <=> 2 ADP (R00127, EC 2.7.4.3). Catalysed by adenylate kinase: adk (BSPP4475_19525).
(4) ADP <=> ATP. ATP + NDP <=> ADP + Nucleoside triphosphate (R00331, EC 2.7.4.6). Catalysed by nucleoside-diphosphate kinase: ndk.

Adenine ribonucleotide degradation, AMP => Urate (module M00958, partly present):
(1) AMP => IMP. Reaction R00181.
(2) IMP => Inosine. IMP + H2O <=> Inosine + Orthophosphate (R01126, EC 3.1.3.5). Catalysed by 5'/3'-nucleotidase: surE (BSPP4475_05790); 5'-nucleotidase / UDP-sugar diphosphatase: BSPP4475_14075.
(3) From the substrate of step 1: AMP => Adenosine. AMP + H2O <=> Adenosine + Orthophosphate (R00183, EC 3.1.3.5). Catalysed by 5'/3'-nucleotidase: surE; 5'-nucleotidase / UDP-sugar diphosphatase: BSPP4475_14075.
(4) Adenosine => Inosine. Adenosine + H2O <=> Inosine + Ammonia (R01560, EC 3.5.4.4). Catalysed by purine-nucleoside/S-methyl-5'-thioadenosine phosphorylase / adenosine deaminase: pgeF (BSPP4475_06685).
(5) Inosine <=> Hypoxanthine. Inosine + Orthophosphate <=> Hypoxanthine + alpha-D-Ribose 1-phosphate (R01863, EC 2.4.2.1). Catalysed by purine-nucleoside phosphorylase: BSPP4475_11435; purine-nucleoside phosphorylase: deoD (BSPP4475_10270); purine-nucleoside/S-methyl-5'-thioadenosine phosphorylase / adenosine deaminase: pgeF.
(6) Hypoxanthine => Xanthine. Reaction R01768 or R01769.
(7) Xanthine => Urate. Reaction R02103 or R02107.

Guanine ribonucleotide degradation, GMP => Urate (module M00959, partly present):
(1) GMP => Guanosine. GMP + H2O <=> Guanosine + Orthophosphate (R01227, EC 3.1.3.5). Catalysed by 5'/3'-nucleotidase: surE; 5'-nucleotidase / UDP-sugar diphosphatase: BSPP4475_14075.
(2) Guanosine <=> Guanine. Guanosine + Orthophosphate <=> Guanine + alpha-D-Ribose 1-phosphate (R02147, EC 2.4.2.1). Catalysed by purine-nucleoside phosphorylase: BSPP4475_11435; purine-nucleoside phosphorylase: deoD; purine-nucleoside/S-methyl-5'-thioadenosine phosphorylase / adenosine deaminase: pgeF.
(3) Guanine => Xanthine. Reaction R01676.
(4) Xanthine => Urate. Reaction R02103 or R02107.

Further reactions:
- Adenine <=> AMP. AMP + Diphosphate <=> Adenine + 5-Phospho-alpha-D-ribose 1-diphosphate (R00190, EC 2.4.2.7). Catalysed by adenine phosphoribosyltransferase: BSPP4475_13700.
- Adenine => Hypoxanthine. Adenine + H2O <=> Hypoxanthine + Ammonia (R01244, EC 3.5.4.2). Catalysed by adenine deaminase: BSPP4475_17980.
- Hypoxanthine => IMP. IMP + Diphosphate <=> Hypoxanthine + 5-Phospho-alpha-D-ribose 1-diphosphate (R01132, EC 2.4.2.8). Catalysed by hypoxanthine phosphoribosyltransferase: hpt (BSPP4475_20110).
- Deoxyguanosine => dGMP. ATP + Deoxyguanosine <=> ADP + dGMP (R01967, EC 2.7.1.113). Catalysed by deoxyguanosine kinase: BSPP4475_12625.
- dGMP => Deoxyguanosine. dGMP + H2O <=> Deoxyguanosine + Orthophosphate (R01968, EC 3.1.3.5). Catalysed by 5'/3'-nucleotidase: surE; 5'-nucleotidase / UDP-sugar diphosphatase: BSPP4475_14075.
- Deoxyguanosine <=> Guanine. Deoxyguanosine + Orthophosphate <=> Guanine + 2-Deoxy-D-ribose 1-phosphate (R01969, EC 2.4.2.1). Catalysed by purine-nucleoside phosphorylase: BSPP4475_11435; purine-nucleoside phosphorylase: deoD.
- Guanine => GMP. GMP + Diphosphate <=> Guanine + 5-Phospho-alpha-D-ribose 1-diphosphate (R01229, EC 2.4.2.22, 2.4.2.8). Catalysed by hypoxanthine phosphoribosyltransferase: hpt; xanthine phosphoribosyltransferase: BSPP4475_04405.
- dGMP <=> dGDP. ATP + dGMP <=> ADP + dGDP (R02090, EC 2.7.4.8). Catalysed by guanylate kinase: gmk.
- Uracil => UMP. UMP + Diphosphate <=> Uracil + 5-Phospho-alpha-D-ribose 1-diphosphate (R00966, EC 2.4.2.9). Catalysed by uracil phosphoribosyltransferase: upp (BSPP4475_01080); pyrimidine operon attenuation protein / uracil phosphoribosyltransferase: pyrR (BSPP4475_06855).
- UMP => Uridine. UMP + H2O <=> Uridine + Orthophosphate (R00963, EC 3.1.3.5). Catalysed by 5'/3'-nucleotidase: surE; 5'-nucleotidase / UDP-sugar diphosphatase: BSPP4475_14075.
- Uridine => UMP. ATP + Uridine <=> ADP + UMP (R00964, EC 2.7.1.48). Catalysed by uridine kinase: udk (BSPP4475_13540).
- Uridine => UMP. GTP + Uridine <=> GDP + UMP (R00968, EC 2.7.1.48). Catalysed by uridine kinase: udk.
- Uridine <=> Uracil. Uridine + Orthophosphate <=> Uracil + alpha-D-Ribose 1-phosphate (R01876, EC 2.4.2.2, 2.4.2.3). Catalysed by pyrimidine-nucleoside phosphorylase: BSPP4475_11430; uridine phosphorylase: BSPP4475_00650.
- CMP => Cytidine. CMP + H2O <=> Cytidine + Orthophosphate (R00511, EC 3.1.3.5). Catalysed by 5'/3'-nucleotidase: surE; 5'-nucleotidase / UDP-sugar diphosphatase: BSPP4475_14075.
- Cytidine => CMP. ATP + Cytidine <=> ADP + CMP (R00513, EC 2.7.1.48). Catalysed by uridine kinase: udk.
- CMP <=> CDP. ATP + CMP <=> ADP + CDP (R00512, EC 2.7.4.25). Catalysed by CMP/dCMP kinase: cmk (BSPP4475_11155).
- Cytidine => CMP. GTP + Cytidine <=> GDP + CMP (R00517, EC 2.7.1.48). Catalysed by uridine kinase: udk.
- Cytidine => Uridine. Cytidine + H2O <=> Uridine + Ammonia (R01878, EC 3.5.4.5). Catalysed by cytidine deaminase: BSPP4475_12985.
- Cytidine <=> Cytosine. Cytidine + Orthophosphate <=> Cytosine + alpha-D-Ribose 1-phosphate (R02296, EC 2.4.2.2). Catalysed by pyrimidine-nucleoside phosphorylase: BSPP4475_11430.
- dCMP => dUMP. dCMP + H2O <=> dUMP + Ammonia (R01663, EC 3.5.4.12). Catalysed by dCMP deaminase: dedD (BSPP4475_13220).
- dUMP => dUDP. ATP + dUMP <=> ADP + dUDP (R02098, EC 2.7.4.9). Catalysed by dTMP kinase: tmk.
- dUMP => Deoxyuridine. dUMP + H2O <=> Deoxyuridine + Orthophosphate (R02102, EC 3.1.3.5). Catalysed by 5'/3'-nucleotidase: surE; 5'-nucleotidase / UDP-sugar diphosphatase: BSPP4475_14075.
- Deoxyuridine => dUMP. ATP + Deoxyuridine <=> ADP + dUMP (R02099, EC 2.7.1.21). Catalysed by thymidine kinase: BSPP4475_01025.
- dCMP => Deoxycytidine. dCMP + H2O <=> Deoxycytidine + Orthophosphate (R01664, EC 3.1.3.5). Catalysed by 5'/3'-nucleotidase: surE; 5'-nucleotidase / UDP-sugar diphosphatase: BSPP4475_14075.
- Deoxycytidine => dCMP. ATP + Deoxycytidine <=> ADP + dCMP (R01666, EC 2.7.1.74). Catalysed by deoxyadenosine/deoxycytidine kinase: BSPP4475_12620.
- dCMP <=> dCDP. ATP + dCMP <=> ADP + dCDP (R01665, EC 2.7.4.25). Catalysed by CMP/dCMP kinase: cmk.
- Deoxycytidine => Deoxyuridine. Deoxycytidine + H2O <=> Deoxyuridine + Ammonia (R02485, EC 3.5.4.5). Catalysed by cytidine deaminase: BSPP4475_12985.
- dTMP => Thymidine. dTMP + H2O <=> Thymidine + Orthophosphate (R01569, EC 3.1.3.5). Catalysed by 5'/3'-nucleotidase: surE; 5'-nucleotidase / UDP-sugar diphosphatase: BSPP4475_14075.
- Thymidine => dTMP. ATP + Thymidine <=> ADP + dTMP (R01567, EC 2.7.1.21). Catalysed by thymidine kinase: BSPP4475_01025.
- Thymidine <=> Thymine. Thymidine + Orthophosphate <=> Thymine + 2-Deoxy-D-ribose 1-phosphate (R01570, EC 2.4.2.2). Catalysed by pyrimidine-nucleoside phosphorylase: BSPP4475_11430.
- Adenosine <=> Adenine. Adenosine + Orthophosphate <=> Adenine + alpha-D-Ribose 1-phosphate (R01561, EC 2.4.2.1). Catalysed by purine-nucleoside phosphorylase: BSPP4475_11435; purine-nucleoside phosphorylase: deoD; purine-nucleoside/S-methyl-5'-thioadenosine phosphorylase / adenosine deaminase: pgeF.
- Xanthine => Xanthosine 5'-phosphate. Xanthosine 5'-phosphate + Diphosphate <=> Xanthine + 5-Phospho-alpha-D-ribose 1-diphosphate (R02142, EC 2.4.2.22, 2.4.2.8). Catalysed by hypoxanthine phosphoribosyltransferase: hpt; xanthine phosphoribosyltransferase: BSPP4475_04405.
- Xanthosine 5'-phosphate => Xanthosine. Xanthosine 5'-phosphate + H2O <=> Xanthosine + Orthophosphate (R02719, EC 3.1.3.5). Catalysed by 5'/3'-nucleotidase: surE; 5'-nucleotidase / UDP-sugar diphosphatase: BSPP4475_14075.
- Xanthosine <=> Xanthine. Xanthosine + Orthophosphate <=> Xanthine + alpha-D-Ribose 1-phosphate (R02297, EC 2.4.2.1). Catalysed by purine-nucleoside phosphorylase: BSPP4475_11435; purine-nucleoside phosphorylase: deoD.
- XTP => Xanthosine 5'-phosphate. XTP + H2O <=> Xanthosine 5'-phosphate + Diphosphate (R02720, EC 3.6.1.66). Catalysed by XTP/dITP diphosphohydrolase: BSPP4475_14170.
- dIDP <=> dITP. ATP + dIDP <=> ADP + dITP (R03530, EC 2.7.4.6). Catalysed by nucleoside-diphosphate kinase: ndk.
- dITP => 2'-Deoxyinosine 5'-phosphate. dITP + H2O <=> 2'-Deoxyinosine 5'-phosphate + Diphosphate (R03531, EC 3.6.1.66). Catalysed by XTP/dITP diphosphohydrolase: BSPP4475_14170.
- 2'-Deoxyinosine 5'-phosphate => Deoxyinosine. 2'-Deoxyinosine 5'-phosphate + H2O <=> Deoxyinosine + Orthophosphate (R12958, EC 3.1.3.5). Catalysed by 5'/3'-nucleotidase: surE; 5'-nucleotidase / UDP-sugar diphosphatase: BSPP4475_14075.
- Deoxyinosine <=> Hypoxanthine. Deoxyinosine + Orthophosphate <=> Hypoxanthine + 2-Deoxy-D-ribose 1-phosphate (R02748, EC 2.4.2.1). Catalysed by purine-nucleoside phosphorylase: BSPP4475_11435; purine-nucleoside phosphorylase: deoD.
- XTP => XDP. XTP + H2O <=> XDP + Orthophosphate (R12589, EC 3.6.1.73). Catalysed by inosine/xanthosine triphosphatase: BSPP4475_05350.
- ITP => IDP. ITP + H2O <=> IDP + Orthophosphate (R00719, EC 3.6.1.73). Catalysed by inosine/xanthosine triphosphatase: BSPP4475_05350.
- IDP <=> ITP. ATP + IDP <=> ADP + ITP (R00722, EC 2.7.4.6). Catalysed by nucleoside-diphosphate kinase: ndk.
- dAMP <=> dADP. ATP + dAMP <=> ADP + dADP (R01547, EC 2.7.4.3). Catalysed by adenylate kinase: adk.
- dAMP => Deoxyadenosine. dAMP + H2O <=> Deoxyadenosine + Orthophosphate (R02088, EC 3.1.3.5). Catalysed by 5'/3'-nucleotidase: surE; 5'-nucleotidase / UDP-sugar diphosphatase: BSPP4475_14075.
- Deoxyadenosine => dAMP. ATP + Deoxyadenosine <=> ADP + dAMP (R02089, EC 2.7.1.76). Catalysed by deoxyadenosine/deoxycytidine kinase: BSPP4475_12620.
- Deoxyadenosine <=> Adenine. Deoxyadenosine + Orthophosphate <=> Adenine + 2-Deoxy-D-ribose 1-phosphate (R02557, EC 2.4.2.1). Catalysed by purine-nucleoside phosphorylase: BSPP4475_11435; purine-nucleoside phosphorylase: deoD.

Modules complete in this genome:
- Adenine ribonucleotide biosynthesis, IMP => ADP,ATP (M00049)
- Guanine ribonucleotide biosynthesis, IMP => GDP,GTP (M00050)
- Pyrimidine ribonucleotide biosynthesis, UMP => UDP/UTP,CDP/CTP (M00052)
- Deoxyribonucleotide biosynthesis, ADP/GDP/CDP/UDP => dATP/dGTP/dCTP/dUTP (M00053)
- Pyrimidine deoxyribonucleotide biosynthesis, UDP => dTTP (M00938)
